One subsystem of Leptolyngbya_sp.O-77 (paromita98/RECONSTRUCTION-OF-GENOME-SCALE-METABOLIC-MODEL), a genome-scale metabolic model of an organism or community that the file does not name: 9 reactions and 3 genes.

1. ATP:L-glutamate 5-phosphotransferase, EC 2.7.2.11
   ATP + L-Glutamate <=> ADP + L-Glutamyl 5-phosphate  (cytosol)
   Genes: NZ_AP017367_1_3039739_3038579

2. L-glutamate-5-semialdehyde:NADP+ 5-oxidoreductase (phosphorylating), EC 1.2.1.41
   H+ + NADPH + L-Glutamyl 5-phosphate => Phosphate + NADP + L-Glutamate5-semialdehyde  (cytosol)
   Genes: NZ_AP017367_1_3312724_3311654

3. L-glutamate 5-semialdehyde dehydratase (spontaneous)
   L-Glutamate5-semialdehyde => H2O + H+ + 1-Pyrroline-5-carboxylate  (cytosol)

4. L-Proline:NAD+ 5-oxidoreductase, EC 1.5.1.2
   2 H+ + NADH + 1-Pyrroline-5-carboxylate => NAD + L-Proline  (cytosol)
   Genes: NZ_AP017367_1_2927661_2926867

5. proline oxidase, EC 1.5.1.2
   L-Proline + Ubiquinone-8 => H+ + 1-Pyrroline-5-carboxylate + Ubiquinol-8  (cytosol)
   Genes: NZ_AP017367_1_2927661_2926867

6. L-Proline:NADP+ 5-oxidoreductase, EC 1.5.1.2
   2 H+ + NADPH + 1-Pyrroline-5-carboxylate => NADP + L-Proline  (cytosol)
   Genes: NZ_AP017367_1_2927661_2926867

7. trans-4-Hydroxy-L-proline:NAD+ 5-oxidoreductase, EC 1.5.1.2
   NAD + trans-4-Hydroxy-L-proline => 2 H+ + NADH + 3-Hydroxy-L-1-pyrroline-5-carboxylate  (cytosol)
   Genes: NZ_AP017367_1_2927661_2926867

8. trans-4-Hydroxy-L-proline:NADP+ 5-oxidoreductase, EC 1.5.1.2
   NADP + trans-4-Hydroxy-L-proline => 2 H+ + NADPH + 3-Hydroxy-L-1-pyrroline-5-carboxylate  (cytosol)
   Genes: NZ_AP017367_1_2927661_2926867

9. (S)-4-Amino-5-oxopentanoate:NADP+ 5-oxidoreductase, EC 1.2.1.41
   NADPH + L-Glutamyl 1-phosphate => Phosphate + NADP + L-Glutamate1-semialdehyde  (cytosol)
   Genes: NZ_AP017367_1_3312724_3311654

Genes: NZ_AP017367_1_3039739_3038579, NZ_AP017367_1_2927661_2926867, NZ_AP017367_1_3312724_3311654

Subsystem: L-proline biosynthesis I